One subsystem of vanAB_iNovo (GLBRC/iNovo), a genome-scale metabolic model of an organism or community that the file does not name: 11 reactions and 15 genes.
The model file names no subsystems; reactions are grouped by the subsystem or pathway that their identifiers have in BiGG, VMH, KEGG or MetaCyc, so a group may be only a fragment of its pathway.

- Oxalosuccinate <-> 2-Oxoglutarate + CO2 in the cytosol. oxalosuccinate carboxy-lyase (2-oxoglutarate-forming), encoded by Saro_1282.
- 2 oxidized ferredoxin + 2-Oxoglutarate + CoA -> 2 reduced ferredoxin + Succinyl-CoA + CO2 + 2 H+ in the cytosol. 2-oxoglutarate:ferredoxin oxidoreductase (decarboxylating), encoded by Saro_1757 or Saro_1758.
- ATP + Succinate + CoA <-> ADP + Orthophosphate + Succinyl-CoA in the cytosol. Succinate:CoA ligase (ADP-forming), encoded by Saro_1181 or Saro_3170.
- (S)-Malate + NAD+ <-> Oxaloacetate + NADH + H+ in the cytosol. (S)-malate:NAD+ oxidoreductase, encoded by Saro_1182.
- Acetyl-CoA + ADP + Orthophosphate + Oxaloacetate -> ATP + Citrate + CoA in the cytosol. acetyl-CoA:oxaloacetate C-acetyltransferase (thioester-hydrolysing), encoded by Saro_2032.
- Citrate <-> cis-Aconitate + H2O in the cytosol. citrate hydro-lyase (cis-aconitate-forming), encoded by Saro_0425.
- Isocitrate <-> cis-Aconitate + H2O in the cytosol. isocitrate hydro-lyase (cis-aconitate-forming), encoded by Saro_0425.
- ATP + Pyruvate + Bicarbonate + H+ -> ADP + Orthophosphate + Oxaloacetate in the cytosol. pyruvic carboxylase, encoded by nan.
- (S)-Malate <-> Fumarate + H2O in the cytosol. (S)-malate hydro-lyase (fumarate-forming), encoded by Saro_0188 or Saro_1696.
- Ubiquinone-10 + Succinate <-> Ubiquinone-10, reduced + Fumarate in the cytosol. succinate:quinone oxidoreductase1, encoded by Saro_1744 or Saro_1745 or Saro_1746 or Saro_2322.
- Isocitrate + NAD+ -> 2-Oxoglutarate + CO2 + NADH + H+ in the cytosol. Isocitrate:NADP+ oxidoreductase (decarboxylating), encoded by Saro_1282.

Genes: Saro_1282, Saro_1182, nan, Saro_2032, Saro_1181, Saro_3170, Saro_0188, Saro_1696, Saro_1757, Saro_1758, Saro_0425, Saro_1744, Saro_1745, Saro_1746, Saro_2322

Subsystem: Citrate cycle (TCA cycle)